Cofactor and Prosthetic Group Biosynthesis in Bradyrhizobium elkanii USDA 76
Subsystem of EMBL GEMs Bradyrhizobium elkanii USDA 76, a genome-scale metabolic model of Bradyrhizobium elkanii USDA 76. It holds 144 reactions and 135 genes.
The model file names no subsystems; reactions are grouped by the subsystem or pathway that their identifiers have in BiGG, VMH, KEGG or MetaCyc, so a group may be only a fragment of its pathway.

1. 4-amino-4-deoxychorismate synthase, EC 2.6.1.85
   Chorismate + L-Glutamine -> 4-amino-4-deoxychorismate + L-Glutamate  (cytosol)
   Genes: JEY66_RS34900 and pabB

2. 4-aminobenzoate synthase, EC 4.1.3.38
   4-amino-4-deoxychorismate -> 4-Aminobenzoate + H+ + Pyruvate  (cytosol)
   Genes: mltG

3. Dihydropteroate synthase, EC 2.5.1.15
   4-Aminobenzoate + 6-hydroxymethyl-dihydropterin pyrophosphate -> Dihydropteroate + Diphosphate  (cytosol)
   Genes: folP

4. Dihydrofolate synthase, EC 6.3.2.17
   ATP + Dihydropteroate + L-Glutamate -> ADP + 7,8-Dihydrofolate + H+ + Phosphate  (cytosol)
   Genes: folP or JEY66_RS00660

5. Dihydrofolate reductase, EC 1.5.1.3
   7,8-Dihydrofolate + H+ + Nicotinamide adenine dinucleotide phosphate - reduced <-> Nicotinamide adenine dinucleotide phosphate + 5,6,7,8-Tetrahydrofolate  (cytosol)
   Genes: JEY66_RS14355

6. 1-deoxy-D-xylulose 5-phosphate synthase, EC 2.2.1.7
   Glyceraldehyde 3-phosphate + H+ + Pyruvate -> CO2 + 1-deoxy-D-xylulose 5-phosphate  (cytosol)

7. 1-deoxy-D-xylulose reductoisomerase, EC 1.1.1.267
   1-deoxy-D-xylulose 5-phosphate + H+ + Nicotinamide adenine dinucleotide phosphate - reduced -> 2-C-methyl-D-erythritol 4-phosphate + Nicotinamide adenine dinucleotide phosphate  (cytosol)
   Genes: dxr

8. 2-C-methyl-D-erythritol 4-phosphate cytidylyltransferase, EC 2.7.7.60
   2-C-methyl-D-erythritol 4-phosphate + CTP + H+ -> 4-(cytidine 5'-diphospho)-2-C-methyl-D-erythritol + Diphosphate  (cytosol)

9. 4-(cytidine 5'-diphospho)-2-C-methyl-D-erythritol kinase, EC 2.7.1.148
   4-(cytidine 5'-diphospho)-2-C-methyl-D-erythritol + ATP -> 2-phospho-4-(cytidine 5'-diphospho)-2-C-methyl-D-erythritol + ADP + H+  (cytosol)
   Genes: JEY66_RS10980

10. 2-C-methyl-D-erythritol 2,4-cyclodiphosphate synthase, EC 4.6.1.12
   2-phospho-4-(cytidine 5'-diphospho)-2-C-methyl-D-erythritol -> 2-C-methyl-D-erythritol 2,4-cyclodiphosphate + CMP  (cytosol)
   Genes: JEY66_RS23405

11. 2C-methyl-D-erythritol 2,4 cyclodiphosphate dehydratase
   2-C-methyl-D-erythritol 2,4-cyclodiphosphate + Nicotinamide adenine dinucleotide - reduced -> 1-hydroxy-2-methyl-2-(E)-butenyl 4-diphosphate + H2O + Nicotinamide adenine dinucleotide  (cytosol)
   Genes: JEY66_RS30630 or ispG

12. 1-hydroxy-2-methyl-2-(E)-butenyl 4-diphosphate reductase (dmpp), EC 1.17.1.2
   H+ + 1-hydroxy-2-methyl-2-(E)-butenyl 4-diphosphate + Nicotinamide adenine dinucleotide - reduced -> Dimethylallyl diphosphate + H2O + Nicotinamide adenine dinucleotide  (cytosol)
   Genes: rpsA or ispH

13. Dimethylallyltranstransferase, EC 2.5.1.1
   Dimethylallyl diphosphate + Isopentenyl diphosphate -> Geranyl diphosphate + Diphosphate  (cytosol)
   Genes: JEY66_RS01695 or JEY66_RS35055 or JEY66_RS13480

14. Geranyltranstransferase, EC 2.5.1.10
   Geranyl diphosphate + Isopentenyl diphosphate -> Farnesyl diphosphate + Diphosphate  (cytosol)
   Genes: hpnD or JEY66_RS01695 or JEY66_RS35055 or JEY66_RS13480

15. Heme O synthase, EC 2.5.1.-
   Farnesyl diphosphate + H2O + Protoheme -> Heme O + Diphosphate  (cytosol)
   Genes: JEY66_RS19140 or JEY66_RS29735

16. Octaprenyl pyrophosphate synthase, EC 2.5.1.90
   Farnesyl diphosphate + 5 Isopentenyl diphosphate -> All-trans-Octaprenyl diphosphate + 5 Diphosphate  (cytosol)
   Genes: JEY66_RS13480

17. 1,4-dihydroxy-2-naphthoate octaprenyltransferase
   1,4-Dihydroxy-2-naphthoate + All-trans-Octaprenyl diphosphate -> 2-Demethylmenaquinone 8 + CO2 + H+ + Diphosphate  (cytosol)

18. S-adenosylmethione:2-demethylmenaquinone methyltransferase
   2-Demethylmenaquinone 8 + S-Adenosyl-L-methionine -> S-Adenosyl-L-homocysteine + H+ + Menaquinone 8  (cytosol)
   Genes: ubiE or JEY66_RS10140

19. L-aspartate oxidase
   L-Aspartate + Menaquinone 8 -> H+ + Iminoaspartate + Menaquinol 8  (cytosol)
   Genes: JEY66_RS21875

20. Quinolinate synthase, EC 2.5.1.72
   Dihydroxyacetone phosphate + Iminoaspartate -> 2 H2O + Phosphate + Quinolinate  (cytosol)
   Genes: nadA

21. Nicotinate-nucleotide diphosphorylase (carboxylating), EC 2.4.2.19
   2 H+ + 5-Phospho-alpha-D-ribose 1-diphosphate + Quinolinate -> CO2 + Nicotinate D-ribonucleotide + Diphosphate  (cytosol)
   Genes: nadC

22. Undecaprenyl diphosphate synthase, EC 2.5.1, 2.5.1.31, 2.5.1.
   Farnesyl diphosphate + 8 Isopentenyl diphosphate -> 8 Diphosphate + Undecaprenyl diphosphate  (cytosol)
   Genes: JEY66_RS01205 or JEY66_RS22390

23. 1-hydroxy-2-methyl-2-(E)-butenyl 4-diphosphate reductase (ipdp), EC 1.17.1.2
   H+ + 1-hydroxy-2-methyl-2-(E)-butenyl 4-diphosphate + Nicotinamide adenine dinucleotide - reduced -> H2O + Isopentenyl diphosphate + Nicotinamide adenine dinucleotide  (cytosol)
   Genes: rpsA or ispH

24. Pyridoxine 5'-phosphate synthase
   1-deoxy-D-xylulose 5-phosphate + Nicotinamide adenine dinucleotide + O-Phospho-4-hydroxy-L-threonine -> CO2 + H+ + 2 H2O + Nicotinamide adenine dinucleotide - reduced + Pyridoxine 5'-phosphate + Phosphate  (cytosol)
   Genes: pdxA and JEY66_RS21465

25. Pyridoxine 5'-phosphate oxidase, EC 1.4.3.5
   O2 + Pyridoxine 5'-phosphate -> Hydrogen peroxide + Pyridoxal 5'-phosphate  (cytosol)
   Genes: pdxH

26. D-alanine transaminase
   D-Alanine + Pyridoxal 5'-phosphate -> Pyridoxamine 5'-phosphate + Pyruvate  (cytosol)
   Genes: glyA

27. Hypothetical enyme, EC 3.1.3.74
   H2O + Pyridoxamine 5'-phosphate -> Phosphate + Pyridoxamine  (cytosol)

28. Pyridoxamine kinase, EC 2.7.1.35
   ATP + Pyridoxamine -> ADP + H+ + Pyridoxamine 5'-phosphate  (cytosol)
   Genes: pdxY

29. Pyridoxamine 5'-phosphate oxidase, EC 1.4.3.5
   H2O + O2 + Pyridoxamine 5'-phosphate -> Hydrogen peroxide + Ammonium + Pyridoxal 5'-phosphate  (cytosol)
   Genes: pdxH

30. Alanine transaminase
   L-Alanine + Pyridoxal 5'-phosphate -> Pyridoxamine 5'-phosphate + Pyruvate  (cytosol)
   Genes: glyA

31. Pyridoxal 5-phosphate phosphatase, EC 3.1.3.74
   H2O + Pyridoxal 5'-phosphate -> Phosphate + Pyridoxal  (cytosol)
   Genes: pdxY or JEY66_RS13230

32. Pyridoxal kinase, EC 2.7.1.35
   ATP + Pyridoxal -> ADP + H+ + Pyridoxal 5'-phosphate  (cytosol)
   Genes: pdxY

33. Pyridoxine 5-phosphate phosphatase, EC 3.1.3.74
   H2O + Pyridoxine 5'-phosphate -> Phosphate + Pyridoxine  (cytosol)
   Genes: pdxY

34. Pyridoxine kinase, EC 2.7.1.35
   ATP + Pyridoxine -> ADP + H+ + Pyridoxine 5'-phosphate  (cytosol)
   Genes: pdxY

35. Thiazole phosphate synthesis
   ATP + L-Cysteine + 1-deoxy-D-xylulose 5-phosphate + L-Tyrosine -> 4-Methyl-5-(2-phosphoethyl)-thiazole + L-Alanine + AMP + CO2 + H+ + H2O + Diphosphate + 4-Hydroxy-benzyl alcohol  (cytosol)
   Genes: JEY66_RS13680 or thiL

36. Thiamine-phosphate diphosphorylase, EC 2.5.1.3
   2-Methyl-4-amino-5-hydroxymethylpyrimidine diphosphate + 4-Methyl-5-(2-phosphoethyl)-thiazole + H+ -> Diphosphate + Thiamin monophosphate  (cytosol)
   Genes: JEY66_RS13675

37. Thiamine-phosphate kinase, EC 2.7.4.16
   ATP + Thiamin monophosphate -> ADP + Thiamine diphosphate  (cytosol)
   Genes: thiL

38. Acidphosphatase, EC 3.1.3.2
   2 H2O + Thiamine diphosphate -> H+ + 2 Phosphate + Thiamin  (cytosol)
   Genes: JEY66_RS33070

39. Thiamine kinase, EC 2.7.1.89
   ATP + Thiamin -> ADP + H+ + Thiamin monophosphate  (cytosol)
   Genes: JEY66_RS32175

40. Gamma-glutamylcysteine synthetase, EC 6.3.2.2
   ATP + L-Cysteine + L-Glutamate -> ADP + Gamma-L-Glutamyl-L-cysteine + H+ + Phosphate  (cytosol)

41. Glutathione synthetase, EC 6.3.2.3
   ATP + Gamma-L-Glutamyl-L-cysteine + Glycine -> ADP + Reduced glutathione + H+ + Phosphate  (cytosol)
   Genes: gshB

42. Formaldehyde glutathione ligase (spontaneous), EC 4.4.1.22
   Formaldehyde + Reduced glutathione <-> Hydroxymethylglutathione  (cytosol)
   Genes: none (spontaneous)

43. Formaldehyde dehydrogenase, EC 1.1.1, 1.1.1.284
   Hydroxymethylglutathione + Nicotinamide adenine dinucleotide <-> S-Formylglutathione + H+ + Nicotinamide adenine dinucleotide - reduced  (cytosol)
   Genes: JEY66_RS15400

44. S-Formylglutathione hydralase, EC 3.1.2.12
   S-Formylglutathione + H2O -> Formate + Reduced glutathione + H+  (cytosol)
   Genes: fghA

45. Glutathione oxidoreductase, EC 1.8.1.7
   Oxidized glutathione + H+ + Nicotinamide adenine dinucleotide phosphate - reduced <-> 2 Reduced glutathione + Nicotinamide adenine dinucleotide phosphate  (cytosol)
   Genes: gor

46. Glutamyl-tRNA synthetase, EC 6.1.1.24
   ATP + L-Glutamate + TRNA (Glu) -> AMP + L-Glutamyl-tRNA(Glu) + Diphosphate  (cytosol)
   Genes: gltX or gluQRS

47. Glutamyl-tRNA reductase, EC 1.2.1.70
   L-Glutamyl-tRNA(Glu) + H+ + Nicotinamide adenine dinucleotide phosphate - reduced -> L-Glutamate 1-semialdehyde + Nicotinamide adenine dinucleotide phosphate + TRNA (Glu)  (cytosol)

48. Glutamate-1-semialdehyde aminotransferase, EC 5.4.3.8
   L-Glutamate 1-semialdehyde <-> 5-Amino-4-oxopentanoate  (cytosol)
   Genes: JEY66_RS13780 or JEY66_RS28775

49. Porphobilinogen synthase, EC 4.2.1.24
   2 5-Amino-4-oxopentanoate -> H+ + 2 H2O + Porphobilinogen  (cytosol)
   Genes: hemB

50. Hydroxymethylbilane synthase, EC 4.3.1.8
   H2O + 4 Porphobilinogen -> Hydroxymethylbilane + 4 Ammonium  (cytosol)
   Genes: hemC

51. Uroporphyrinogen-III synthase, EC 4.2.1.75
   Hydroxymethylbilane -> H2O + Uroporphyrinogen III  (cytosol)
   Genes: cobA

52. Uroporphyrinogen methyltransferase, EC 2.1.1.107
   2 S-Adenosyl-L-methionine + Uroporphyrinogen III -> 2 S-Adenosyl-L-homocysteine + Dihydrosirohydrochlorin + H+  (cytosol)
   Genes: cysG or cobA

53. Sirohydrochlorin dehydrogenase (NAD), EC 1.3.1.76
   Dihydrosirohydrochlorin + Nicotinamide adenine dinucleotide -> H+ + Nicotinamide adenine dinucleotide - reduced + Sirohydrochlorin  (cytosol)
   Genes: cysG or cobA

54. Sirohydrochlorin ferrochelatase, EC 4.99.1.4
   Fe2+ + Sirohydrochlorin -> 3 H+ + Siroheme  (cytosol)
   Genes: cysG or cobA

55. Uroporphyrinogen decarboxylase (uroporphyrinogen III), EC 4.1.1.37
   4 H+ + Uroporphyrinogen III -> 4 CO2 + Coproporphyrinogen III  (cytosol)
   Genes: hemE

56. Coproporphyrinogen oxidase (O2 required), EC 1.3.3.3
   Coproporphyrinogen III + 2 H+ + O2 -> 2 CO2 + 2 H2O + Protoporphyrinogen IX  (cytosol)
   Genes: hemF

57. Protoporphyrinogen oxidase (aerobic), EC 1.3.3.4
   1.5 O2 + Protoporphyrinogen IX -> 3 H2O + Protoporphyrin  (cytosol)
   Genes: prmC or hemJ

58. Ferrochelatase, EC 4.99.1.1
   Fe2+ + Protoporphyrin -> 2 H+ + Protoheme  (cytosol)
   Genes: hemH

59. Oxygen Independent coproporphyrinogen-III oxidase, EC 1.3.99.22
   2 S-Adenosyl-L-methionine + Coproporphyrinogen III -> 2 CO2 + 2 5'-Deoxyadenosine + 2 L-Methionine + Protoporphyrinogen IX  (cytosol)
   Genes: hemN or hemN or hemN or hemN

60. 5'-deoxyadenosine nuclosidase
   5'-Deoxyadenosine + H2O -> 5'-deoxyribose + Adenine  (cytosol)

61. O-Phospho-4-hydroxy-L-threonine:2-oxoglutarate aminotransferase, EC 2.6.1.52
   L-Glutamate + 2-Oxo-3-hydroxy-4-phosphobutanoate <-> 2-Oxoglutarate + O-Phospho-4-hydroxy-L-threonine  (cytosol)

62. 4-Hydroxy-L-threonine synthase, EC 4.2.3.1
   H2O + O-Phospho-4-hydroxy-L-threonine -> 4-Hydroxy-L-threonine + Phosphate  (cytosol)
   Genes: WP_085964740.1

63. 4-Hydroxy-L-threonine kinase, EC 2.7.1
   4-Hydroxy-L-threonine + ATP -> ADP + H+ + O-Phospho-4-hydroxy-L-threonine  (cytosol)

64. S-adenosylmethione:2-demthylmenaquinole methyltransferase (menaquinone 8), EC 2.1.1.163
   2-Demethylmenaquinol 8 + S-Adenosyl-L-methionine -> S-Adenosyl-L-homocysteine + H+ + Menaquinol 8  (cytosol)
   Genes: JEY66_RS20755 or ubiE or JEY66_RS34480

65. 4-amino-2-methyl-5-phosphomethylpyrimidine synthetase
   5-amino-1-(5-phospho-D-ribosyl)imidazole + H2O -> 4-Amino-2-methyl-5-phosphomethylpyrimidine + 2 Formate + 4 H+  (cytosol)
   Genes: thiC

66. Phosphomethylpyrimidine kinase, EC 2.7.4.7
   4-Amino-2-methyl-5-phosphomethylpyrimidine + ATP -> 2-Methyl-4-amino-5-hydroxymethylpyrimidine diphosphate + ADP  (cytosol)
   Genes: thiD

67. 2-Methyl-4-amino-5-hydroxymethylpyrimidine diphosphatase
   2-Methyl-4-amino-5-hydroxymethylpyrimidine diphosphate + H2O -> 4-Amino-2-methyl-5-phosphomethylpyrimidine + H+ + Phosphate  (cytosol)
   Genes: JEY66_RS13230

68. 4-amino-2-methyl-5-phosphomethylpyrimidine synthetase
   5-amino-1-(5-phospho-D-ribosyl)imidazole + H2O + Nicotinamide adenine dinucleotide -> 4-Amino-2-methyl-5-phosphomethylpyrimidine + 2 Formate + 3 H+ + Nicotinamide adenine dinucleotide - reduced  (cytosol)
   Genes: thiC

69. Aspartate 1-decarboxylase, EC 4.1.1.15
   L-Aspartate + H+ -> Beta-Alanine + CO2  (cytosol)
   Genes: panD

70. Pantothenate synthase, EC 6.3.2.1
   Beta-Alanine + ATP + (R)-Pantoate -> AMP + H+ + (R)-Pantothenate + Diphosphate  (cytosol)
   Genes: JEY66_RS35095 or panC

71. Pantothenate kinase, EC 2.7.1.33
   ATP + (R)-Pantothenate -> D-4'-Phosphopantothenate + ADP + H+  (cytosol)
   Genes: coaA

72. L-aspartate oxidase
   L-Aspartate + Ubiquinone-8 -> H+ + Iminoaspartate + Ubiquinol-8  (cytosol)
   Genes: JEY66_RS21875

73. L-aspartate oxidase, EC 1.5.99
   L-Aspartate + Fumarate -> H+ + Iminoaspartate + Succinate  (cytosol)
   Genes: JEY66_RS21875

74. L-aspartate oxidase, EC 1.4.3.16
   L-Aspartate + O2 -> H+ + Hydrogen peroxide + Iminoaspartate  (cytosol)
   Genes: JEY66_RS21875

75. Biotin synthase (ala-L producing)
   L-Cysteine + Dethiobiotin -> L-Alanine + Biotin + 2 H+  (cytosol)
   Genes: WP_085964886.1

76. Biotin synthase, EC 2.8.1.6
   Dethiobiotin + 2 Sulfur <-> Biotin + Hydrogen sulfide  (cytosol)

77. Biotin synthase, EC 2.8.1.6
   S-Adenosyl-L-methionine + Dethiobiotin + Sulfur -> Biotin + 5'-Deoxyadenosine + H+ + L-Methionine  (cytosol)
   Genes: WP_085964886.1

78. Cyclic pyranopterin monophosphate synthase, EC 4.1.99.18
   GTP + H2O -> Cyclic pyranopterin monophosphate + Diphosphate  (cytosol)
   Genes: (moaC and JEY66_RS42550) or (moaC and pqqE)

79. Molybdopterin synthase
   Cyclic pyranopterin monophosphate + Cu2+ + 2 MoaD Protein with thiocarboxylate -> 5 H+ + 2 MoaD Protein with carboxylate + Molybdopterin  (cytosol)
   Genes: JEY66_RS36850 and moaD

80. Molybdopterin synthase sulfurylase
   ATP + H+ + MoaD Protein with carboxylate -> MoaD Protein with bound AMP + Diphosphate  (cytosol)

81. MoaD sulfuration (nadh, assumed)
   IscS with bound sulfur + MoaD Protein with bound AMP + Nicotinamide adenine dinucleotide - reduced -> AMP + IscS sulfur acceptor protein + MoaD Protein with thiocarboxylate + Nicotinamide adenine dinucleotide  (cytosol)

82. ISC Cysteine desulfuration
   L-Cysteine + IscS sulfur acceptor protein -> L-Alanine + IscS with bound sulfur  (cytosol)
   Genes: JEY66_RS25130 or WP_041482617.1

83. Molybdopterin adenylyltransferase, EC 2.7.7.75
   ATP + H+ + Molybdopterin -> Adenylated molybdopterin + Diphosphate  (cytosol)
   Genes: moaB

84. Bis-molybdenum cofactor synthase
   Molybdenum cofactor + Adenylated molybdopterin -> AMP + Bis-molybdenum cofactor + Cu2+  (cytosol)
   Genes: JEY66_RS14650 or JEY66_RS13035 or JEY66_RS22515

85. Bis-molybdopterin guanine dinucleotide synthase (single GDP)
   Bis-molybdenum cofactor + GTP + H+ -> Bis-molybdopterin mono-guanine dinucleotide + Diphosphate  (cytosol)
   Genes: JEY66_RS14645 or mobA or (WP_016847485.1 and mobA)

86. Bis-molybdopterin guanine dinucleotide synthase
   Bis-molybdopterin mono-guanine dinucleotide + GTP + H+ -> Bis-molybdopterin guanine dinucleotide + Diphosphate  (cytosol)
   Genes: JEY66_RS14645 or mobA or (WP_016847485.1 and mobA)

87. Molybdenum cofactor synthase
   2 H+ + Molybdate + Adenylated molybdopterin -> AMP + Cu2+ + H2O + Molybdenum cofactor  (cytosol)
   Genes: JEY66_RS14650 or JEY66_RS13035 or JEY66_RS22515

88. 3,4-Dihydroxy-2-butanone-4-phosphate synthase, EC 4.1.99.12
   D-Ribulose 5-phosphate -> 3,4-dihydroxy-2-butanone 4-phosphate + Formate + H+  (cytosol)
   Genes: ribB

89. Riboflavin synthase, EC 2.5.1.78
   4-(1-D-Ribitylamino)-5-aminouracil + 3,4-dihydroxy-2-butanone 4-phosphate -> 6,7-Dimethyl-8-(1-D-ribityl)lumazine + 2 H2O + Phosphate  (cytosol)
   Genes: ribH and JEY66_RS21655

90. Riboflavin synthase, EC 2.5.1.9
   2 6,7-Dimethyl-8-(1-D-ribityl)lumazine -> 4-(1-D-Ribitylamino)-5-aminouracil + Riboflavin  (cytosol)
   Genes: JEY66_RS36740 or ribH or (ribH and JEY66_RS21655)

91. Riboflavin kinase, EC 2.7.1.26
   ATP + Riboflavin -> ADP + FMN + H+  (cytosol)
   Genes: JEY66_RS36875 or JEY66_RS07865

92. FMN adenylyltransferase, EC 2.7.7.2
   ATP + FMN + H+ -> Flavin adenine dinucleotide oxidized + Diphosphate  (cytosol)
   Genes: JEY66_RS36875

93. FMN reductase, EC 1.5.1.42
   FMN + H+ + Nicotinamide adenine dinucleotide - reduced -> Reduced FMN + Nicotinamide adenine dinucleotide  (cytosol)
   Genes: JEY66_RS25625 or JEY66_RS04565

94. FMN reductase, EC 1.5.1.39
   FMN + H+ + Nicotinamide adenine dinucleotide phosphate - reduced -> Reduced FMN + Nicotinamide adenine dinucleotide phosphate  (cytosol)
   Genes: JEY66_RS25625

95. Erythrose 4-phosphate dehydrogenase, EC 1.2.1.72
   D-Erythrose 4-phosphate + H2O + Nicotinamide adenine dinucleotide <-> 4-Phospho-D-erythronate + 2 H+ + Nicotinamide adenine dinucleotide - reduced  (cytosol)
   Genes: gap

96. Erythronate 4-phosphate (4per) dehydrogenase, EC 1.1.1.290
   4-Phospho-D-erythronate + Nicotinamide adenine dinucleotide <-> H+ + Nicotinamide adenine dinucleotide - reduced + 2-Oxo-3-hydroxy-4-phosphobutanoate  (cytosol)
   Genes: JEY66_RS11040

97. FAD reductase, EC 1.5.1.45
   Flavin adenine dinucleotide oxidized + H+ + Nicotinamide adenine dinucleotide - reduced -> Flavin adenine dinucleotide reduced + Nicotinamide adenine dinucleotide  (cytosol)
   Genes: JEY66_RS33910

98. GDP diphosphokinase, EC 2.7.6.5
   ATP + GDP -> AMP + H+ + Guanosine 3',5'-bis(diphosphate)  (cytosol)
   Genes: JEY66_RS21460

99. Guanosine-3',5'-bis(diphosphate) 3'-diphosphatase, EC 3.1.7.2
   H2O + Guanosine 3',5'-bis(diphosphate) -> GDP + Diphosphate  (cytosol)
   Genes: JEY66_RS21460

100. Glutathione hydralase (periplasmic), EC 3.4.19, 3.4.19.13
   Reduced glutathione + H2O -> Cys-Gly + L-Glutamate  (periplasm)
   Genes: ggt

101. GTP cyclohydrolase I, EC 3.5.4.16
   GTP + H2O -> 2-Amino-4-hydroxy-6-(erythro-1,2,3-trihydroxypropyl)dihydropteridine triphosphate + Formate + H+  (cytosol)
   Genes: folE or folE or queF

102. Dihydroneopterin triphosphate pyrophosphatase, EC 3.6.1.67
   2-Amino-4-hydroxy-6-(erythro-1,2,3-trihydroxypropyl)dihydropteridine triphosphate + H2O -> Dihydroneopterin monophosphate + H+ + Diphosphate  (cytosol)
   Genes: JEY66_RS42990 or JEY66_RS01880 or JEY66_RS06775 or recQ or JEY66_RS41940

103. Dihydroneopterin monophosphate dephosphorylase, EC 3.6.1.-
   Dihydroneopterin monophosphate + H2O -> Dihydroneopterin + Phosphate  (cytosol)
   Genes: JEY66_RS06775 or recQ or JEY66_RS41940

104. Dihydroneopterin aldolase reversible, EC 4.1.2.25
   Dihydroneopterin <-> 6-hydroxymethyl dihydropterin + Glycolaldehyde  (cytosol)
   Genes: folB

105. 6-hydroxymethyl-dihydropterin pyrophosphokinase, EC 2.7.6.3
   6-hydroxymethyl dihydropterin + ATP -> 6-hydroxymethyl-dihydropterin pyrophosphate + AMP + H+  (cytosol)
   Genes: folK

106. GTP cyclohydrolase II (25drapp), EC 3.5.4.25
   GTP + 3 H2O -> 2,5-Diamino-6-(ribosylamino)-4-(3H)-pyrimidinone 5'-phosphate + Formate + 2 H+ + Diphosphate  (cytosol)
   Genes: ribB

107. Diaminohydroxyphosphoribosylaminopryrimidine deaminase (25drapp), EC 3.5.4.26
   2,5-Diamino-6-(ribosylamino)-4-(3H)-pyrimidinone 5'-phosphate + H+ + H2O -> 5-Amino-6-(5'-phosphoribosylamino)uracil + Ammonium  (cytosol)
   Genes: ribD

108. 5-amino-6-(5-phosphoribosylamino)uracil reductase, EC 1.1.1.193
   5-Amino-6-(5'-phosphoribosylamino)uracil + H+ + Nicotinamide adenine dinucleotide phosphate - reduced -> 5-Amino-6-(5'-phosphoribitylamino)uracil + Nicotinamide adenine dinucleotide phosphate  (cytosol)
   Genes: ribD

109. Pyrimidine phosphatase, EC 3.1.3.-
   5-Amino-6-(5'-phosphoribitylamino)uracil + H2O -> 4-(1-D-Ribitylamino)-5-aminouracil + Phosphate  (cytosol)

110. GTP diphosphokinase, EC 2.7.6.5
   ATP + GTP -> AMP + Guanosine 3'-diphosphate 5'-triphosphate + H+  (cytosol)
   Genes: JEY66_RS38985 or JEY66_RS21460

111. Guanosine 3'-diphosphate 5'-triphosphate 3'-diphosphatase, EC 3.1.7.2
   Guanosine 3'-diphosphate 5'-triphosphate + H2O -> GTP + Diphosphate  (cytosol)
   Genes: JEY66_RS21460

112. Hydroxymethylpyrimidine kinase (ATP), EC 2.7.1.49
   4-Amino-5-hydroxymethyl-2-methylpyrimidine + ATP -> 4-Amino-2-methyl-5-phosphomethylpyrimidine + ADP + H+  (cytosol)
   Genes: pdxY or thiD

113. Isochorismate synthase, EC 5.4.4.2
   Chorismate <-> Isochorismate  (cytosol)

114. Isochorismatase, EC 3.3.2.1
   H2O + Isochorismate -> 2,3-Dihydro-2,3-dihydroxybenzoate + Pyruvate  (cytosol)

115. 2,3-dihydro-2,3-dihydroxybenzoate dehydrogenase, EC 1.3.1.28
   2,3-Dihydro-2,3-dihydroxybenzoate + Nicotinamide adenine dinucleotide <-> 2,3-Dihydroxybenzoate + H+ + Nicotinamide adenine dinucleotide - reduced  (cytosol)
   Genes: JEY66_RS36735 or JEY66_RS30995

116. 2,3-dihydroxybenzoate adenylate synthase, EC 2.7.7.58
   2,3-Dihydroxybenzoate + ATP + H+ -> (2,3-Dihydroxybenzoyl)adenylate + Diphosphate  (cytosol)

117. Enterochelin synthase
   3 (2,3-Dihydroxybenzoyl)adenylate + 3 L-seryl-AMP -> 6 AMP + Enterochelin + 9 H+  (cytosol)

118. Lipoyl(octanoyl) transferase
   H+ + Octanoyl-ACP (n-C8:0ACP) -> Acyl carrier protein + Octanoate (protein bound)  (cytosol)
   Genes: lipB

119. Lipoate synthase
   [4Fe-4S] iron-sulfur cluster + 2 S-Adenosyl-L-methionine + H+ + Nicotinamide adenine dinucleotide + Octanoate (protein bound) -> [2Fe-2S] iron-sulfur cluster + 2 5'-Deoxyadenosine + 2 Fe2+ + Lipoate (protein bound) + 2 L-Methionine + Nicotinamide adenine dinucleotide - reduced  (cytosol)
   Genes: lipA

120. Biotin synthase
   [2Fe-2S] iron-sulfur cluster + S-Adenosyl-L-methionine + Dethiobiotin -> [2Fe-1S] desulfurated iron-sulfur cluster + Biotin + 5'-Deoxyadenosine + H+ + L-Methionine  (cytosol)
   Genes: WP_085964886.1

121. SUF [2Fe-2S] regeneration
   [2Fe-1S] desulfurated iron-sulfur cluster + ATP + H2O + SufBCD scaffold complex + SufSE with bound sulfur -> ADP + 5 H+ + Phosphate + SufBCD with bound [2Fe-2S] cluster + SufSE sulfur acceptor complex  (cytosol)
   Genes: JEY66_RS30170 and sufB and sufD and JEY66_RS25110 and sufC

122. SUF [2Fe-2S] Synthesis II
   ATP + Flavin adenine dinucleotide reduced + 2 Fe2+ + H2O + SufBCD with bound [2Fe-2S] cluster + 2 SufSE with bound sulfur -> ADP + Flavin adenine dinucleotide oxidized + 7 H+ + Phosphate + SufBCD with two bound [2Fe-2S] clusters + 2 SufSE sulfur acceptor complex  (cytosol)

123. SUF [4Fe-4S] Reduction
   Flavin adenine dinucleotide reduced + 2 H+ + SufBCD with two bound [2Fe-2S] clusters -> Flavin adenine dinucleotide oxidized + SufBCD with bound [4Fe-4S] cluster  (cytosol)
   Genes: sufB and sufD and sufC

124. SUF [4Fe-4S] Transfer
   4 H+ + SufBCD with bound [4Fe-4S] cluster -> [4Fe-4S] iron-sulfur cluster + SufBCD scaffold complex  (cytosol)
   Genes: sufB and sufD and erpA and sufC

125. SUF Cysteine desulfuration
   L-Cysteine + SufSE sulfur acceptor complex -> L-Alanine + SufSE with bound sulfur  (cytosol)
   Genes: JEY66_RS30170 and JEY66_RS25110

126. SUF [2Fe-2S] Transfer
   4 H+ + SufBCD with bound [2Fe-2S] cluster -> [2Fe-2S] iron-sulfur cluster + SufBCD scaffold complex  (cytosol)
   Genes: sufB and sufD and erpA and sufC

127. 3-methyl-2-oxobutanoate hydroxymethyltransferase, EC 2.1.2.11
   3-Methyl-2-oxobutanoate + H2O + 5,10-Methylenetetrahydrofolate -> 2-Dehydropantoate + 5,6,7,8-Tetrahydrofolate  (cytosol)
   Genes: panB

128. 2-dehydropantoate 2-reductase, EC 1.1.1.169
   2-Dehydropantoate + H+ + Nicotinamide adenine dinucleotide phosphate - reduced -> Nicotinamide adenine dinucleotide phosphate + (R)-Pantoate  (cytosol)
   Genes: WP_016844306.1 or JEY66_RS18655

129. NAD diphosphatase, EC 3.6.1.9
   H2O + Nicotinamide adenine dinucleotide -> AMP + 2 H+ + NMN  (cytosol)
   Genes: ligA or nudC

130. NMN nucleosidase, EC 3.2.2.14
   H2O + NMN -> H+ + Nicotinamide + Alpha-D-Ribose 5-phosphate  (cytosol)

131. Nicotinamidase, EC 3.5.1.19
   H2O + Nicotinamide -> Nicotinate + Ammonium  (cytosol)
   Genes: pncA or JEY66_RS09145 or JEY66_RS23595 or pncA or biuH

132. Nicotinic acid mononucleotide pyrophosphorylase, EC 6.3.4.21
   ATP + H2O + Nicotinate + 5-Phospho-alpha-D-ribose 1-diphosphate -> ADP + Nicotinate D-ribonucleotide + Phosphate + Diphosphate  (cytosol)
   Genes: pncB

133. NAD kinase, EC 2.7.1.23
   ATP + Nicotinamide adenine dinucleotide -> ADP + H+ + Nicotinamide adenine dinucleotide phosphate  (cytosol)
   Genes: JEY66_RS19100

134. NAD nucleosidase, EC 3.5.1.-
   H2O + Nicotinamide adenine dinucleotide -> ADPribose + H+ + Nicotinamide  (cytosol)

135. NAD synthase (nh3), EC 6.3.1.5
   ATP + Deamino-NAD+ + Ammonium -> AMP + H+ + Nicotinamide adenine dinucleotide + Diphosphate  (cytosol)
   Genes: JEY66_RS27485 or JEY66_RS21050

136. Nmn hydrolysis, EC 3.1.3.5
   H2O + NMN -> Phosphate + N Ribosylnicotinamide C11H15N2O5  (extracellular space)
   Genes: queD

137. Phosphopantothenoylcysteine decarboxylase, EC 4.1.1.36
   N-((R)-4-Phosphopantothenoyl)-L-cysteine + H+ -> CO2 + Pantetheine 4'-phosphate  (cytosol)
   Genes: coaBC

138. Pantetheine-phosphate adenylyltransferase, EC 2.7.7.3
   ATP + H+ + Pantetheine 4'-phosphate -> Dephospho-CoA + Diphosphate  (cytosol)
   Genes: coaD

139. Dephospho-CoA kinase, EC 2.7.1.24
   ATP + Dephospho-CoA -> ADP + Coenzyme A + H+  (cytosol)
   Genes: coaE

140. Ribosylnicotinamide kinase, EC 2.7.1.22
   ATP + N Ribosylnicotinamide C11H15N2O5 -> ADP + H+ + NMN  (cytosol)
   Genes: JEY66_RS25390

141. (L-seryl)adenylate synthase
   ATP + H+ + L-Serine <-> Diphosphate + L-seryl-AMP  (cytosol)
   Genes: WP_018273914.1

142. O-succinylbenzoate-CoA synthase, EC 4.2.1.113
   2-Succinyl-6-hydroxy-2,4-cyclohexadiene-1-carboxylate -> H2O + O-Succinylbenzoate  (cytosol)
   Genes: WP_018273200.1

143. O-succinylbenzoate-CoA ligase, EC 6.2.1.26
   ATP + Coenzyme A + O-Succinylbenzoate -> AMP + Diphosphate + O-Succinylbenzoyl-CoA  (cytosol)
   Genes: JEY66_RS15515

144. Naphthoate synthase, EC 4.1.3.36
   O-Succinylbenzoyl-CoA -> Coenzyme A + 1,4-Dihydroxy-2-naphthoate  (cytosol)
   Genes: JEY66_RS15995

Genes: JEY66_RS13230, WP_085964740.1, mltG, JEY66_RS34900, pabB, glyA, JEY66_RS20755, ubiE, JEY66_RS34480, JEY66_RS10140, thiC, ribD, panD, JEY66_RS21875, JEY66_RS14650, JEY66_RS13035, JEY66_RS22515, JEY66_RS14645, mobA, WP_016847485.1, WP_085964886.1, JEY66_RS10980, moaC, JEY66_RS42550, pqqE, hemF, hemN, ribB, JEY66_RS36735, JEY66_RS30995, JEY66_RS14355, folP, JEY66_RS00660, folB, JEY66_RS01695, JEY66_RS35055, JEY66_RS13480, rpsA, ispH, JEY66_RS06775, recQ, JEY66_RS41940, JEY66_RS42990, JEY66_RS01880, coaE, WP_016844306.1, JEY66_RS18655, dxr, gap, JEY66_RS33910, JEY66_RS15400, hemH, JEY66_RS36875, JEY66_RS25625, JEY66_RS04565, JEY66_RS13780, JEY66_RS28775, JEY66_RS21460, gltX, gluQRS, hpnD, gor, ggt, gshB, folE, queF, JEY66_RS38985, JEY66_RS19140, JEY66_RS29735, hemC, pdxY, thiD, folK, JEY66_RS25130, WP_041482617.1, lipB, lipA, JEY66_RS30630, ispG, JEY66_RS23405, panB, moaB, JEY66_RS36850, moaD, ligA, nudC, JEY66_RS19100, JEY66_RS27485, JEY66_RS21050, pncB, queD, pncA, JEY66_RS09145, JEY66_RS23595, biuH, nadC, JEY66_RS15995, JEY66_RS35095, panC, pdxH, pdxA, JEY66_RS21465, JEY66_RS11040, coaA, hemB, coaBC, prmC, hemJ, coaD, nadA, JEY66_RS07865, ribH, JEY66_RS21655, JEY66_RS36740, JEY66_RS25390, JEY66_RS30170, sufB, sufD, JEY66_RS25110, sufC, erpA, WP_018273914.1, fghA, cysG, cobA, JEY66_RS15515, WP_018273200.1, JEY66_RS33070, JEY66_RS13680, thiL, JEY66_RS32175, JEY66_RS13675, JEY66_RS01205, JEY66_RS22390, hemE